# Protein export - Lacticaseibacillus paracasei W56
KEGG pathway lcw03060
Organism: Lacticaseibacillus paracasei W56 (Prokaryotes > Bacteria > Bacilli > Lacticaseibacillus)
The steps and any description are KEGG's general ones. This genome's genes are matched to them by orthology.
Class: Genetic Information Processing > Folding, sorting and degradation

The protein export is the active transport of proteins from the cytoplasm to the exterior of the cell, or to the periplasmic compartment in Gram-negative bacteria. The sec dependent pathway is the general protein export system that transports newly synthesized proteins into or across the cell membrane. The translocation channel is formed from a conserved trimeric membrane protein complex, called the Sec61/SecY complex. The twin-arginine translocation (Tat) pathway is another protein transport system that transports folded proteins in bacteria, archaea, and chloroplasts. Many Tat systems comprise three functionally different membrane proteins, TatA, TatB, and TatC, but TatA and TatE seem to have overlapping functions, with TatA having by far the more important role.

Genes:
  secY (BN194_26020): Protein translocase subunit SecY 1 [K03076]
  secE (BN194_24270): Preprotein translocase subunit SecE [K03073]
  secG (BN194_11080): Probable protein-export membrane protein SecG [K03075]
  yrbF (BN194_08390): UPF0092 membrane protein yrbF [K03210]
  yidC1 (BN194_18630): Membrane protein insertase YidC 1 [K03217]
  yidC (BN194_30610): Membrane protein insertase YidC [K03217]
  secA (BN194_10170): Protein translocase subunit SecA [K03070; EC 7.4.2.8]
  ffh (BN194_17820): Signal recognition particle protein [K03106; EC 3.6.5.4]
  ftsY (BN194_17850): Signal recognition particle receptor FtsY [K03110]
  lepB (BN194_02610): Signal peptidase I [K03100; EC 3.4.21.89]
  lspA (BN194_16510): Lipoprotein signal peptidase [K03101; EC 3.4.23.36]
